One subsystem of iMO1086 (pauljensen/metdraw), a genome-scale metabolic model of Pseudomonas aeruginosa PAO1: 15 reactions and 25 genes.

- (R)-2,3-Dihydroxy-3-methylbutanoate + NADP+ ⇌ (R)-3-Hydroxy-3-methyl-2-oxobutanoate + NADPH in the cytoplasm. (R)-2,3-Dihydroxy-3-methylbutanoate:NADP+ oxidoreductase(isomerizing), encoded by ilvC [PA4694].
- H+ + (S)-2-Acetolactate ⇌ (R)-3-Hydroxy-3-methyl-2-oxobutanoate in the cytoplasm. (S)-2-Acetolactate methylmutase, encoded by ilvC [PA4694].
- N6-(1,2-Dicarboxyethyl)-AMP ⇌ Fumarate + AMP in the cytoplasm. N6-(1,2-Dicarboxyethyl)AMP AMP-lyase, encoded by PA3516 or PA3517 or purB [PA2629].
- Orthophosphate + N-Acetyl-L-glutamate 5-semialdehyde + NADP+ ⇌ N-Acetyl-L-glutamate 5-phosphate + NADPH + H+ in the cytoplasm. N-Acetyl-L-glutamate-5-semialdehyde:NADP+ 5-oxidoreductase(phosphrylating), encoded by argC [PA0662].
- (R)-S-Lactoylglutathione ⇌ Glutathione + Methylglyoxal in the cytoplasm. (R)-S-Lactoylglutathione methylglyoxal-lyase (isomerizing), encoded by gloA3 [PA5111].
- H2O + Cytosine + H+ → Uracil + NH4+ in the cytoplasm. Cytosine deaminase, encoded by codA [PA0437].
- tRNA(Ile) + L-Isoleucine + ATP → Pyrophosphate + L-Isoleucyl-tRNA(Ile) + AMP in the cytoplasm. Isoleucyl-tRNA synthetase, encoded by ileS [PA4560].
- Succinyl-CoA + H2O + 2,3,4,5-Tetrahydrodipicolinate → N-Succinyl-2-L-amino-6-oxoheptanedioate + CoA in the cytoplasm. Succinyl-CoA:2,3,4,5-tetrahydropyridine-2-carboxylateN-succinyltransferase, encoded by dapD [PA3666].
- dTDP-6-deoxy-L-mannose + Pseudomonas LPS core precursor 9 + KDO2-lipidA → dTDP + Pseudomonas aeruginosa LPS - glycoform1 + H+ in the cytoplasm. Pseudomonas aerugionosa LPS L-Rhamnose 1,6-transferase, encoded by migA [PA0705].
- Pseudomonas aeruginosa LPS core precursor 2 + KDO2-lipidA + Carbamoyl phosphate → Pseudomonas LPS core precursor 3 + KDO2-lipidA + Orthophosphate in the cytoplasm. Pseudomonas LPS carbamoyl transferase, encoded by PA5005.
- Putrescine + 2-Oxoglutarate → L-Glutamate + 4-Aminobutanal in the cytoplasm. Putrescine:2-oxoglutarate aminotransferase, encoded by spuC [PA0299].
- 2 Ferricytochrome c [cytoplasm] + Ubiquinol-8 [cytoplasm] → 2 H+ [extracellular] + 2 Ferrocytochrome c [cytoplasm] + Ubiquinone-8 [cytoplasm]. cytochrome-c reductase (ubiquinone), 4h+ shuttle, encoded by PA4429 and PA4431 and PA4430.
- trans,trans-Farnesyl diphosphate + 5 Isopentenyl diphosphate → 5 Pyrophosphate + all-trans-Octaprenyl diphosphate in the cytoplasm. Octaprenyl pyrophosphate synthase, encoded by ispB [PA4569].
- Maltose → alpha,alpha-Trehalose in the cytoplasm. Maltose alpha-D-glucosylmutase, encoded by PA2152.
- H2O + (S)-Methylmalonate semialdehyde + NAD+ → Methylmalonate + H+ + NADH in the cytoplasm. (S)-Methylmalonate semialdehyde:NAD+ oxidoreductase, encoded by PA5312 or PA0219 or exaC [PA1984] or PA4022 or PA4073 or PA4189 or PA4899 or PA1027.

Genes: ilvC, PA3516, PA3517, purB, argC, gloA3, codA, ileS, dapD, migA, PA5005, spuC, PA4429, PA4431, PA4430, ispB, PA2152, PA5312, PA0219, exaC, PA4022, PA4073, PA4189, PA4899, PA1027

Subsystem: Glycolysis / Gluconeogenesis